D-galactose degradation I (Leloir pathway) in an organism or community that the file does not name
Subsystem of output_pathwaytools_HS (PaulineGHG/aucomana), a genome-scale metabolic model of an organism or community that the file does not name. It holds 4 reactions and 4 genes.

1. galactose mutarotase (ALDOSE1EPIM-RXN)
   β-D-galactopyranose ⇌ α-D-galactopyranose  (cytosol)
   Genes: EcHS_A0810

2. galactokinase (GALACTOKIN-RXN)
   α-D-galactopyranose + ATP ⇌ H+ + α-D-galactose 1-phosphate + ADP  (cytosol)
   Genes: EcHS_A0811

3. phosphoglucomutase, alpha-D-glucose phosphate-specific (PHOSPHOGLUCMUT-RXN)
   α-D-glucopyranose 1-phosphate ⇌ D-glucopyranose 6-phosphate  (cytosol)
   Genes: EcHS_A0735

4. UDP-glucose 4-epimerase (UDPGLUCEPIM-RXN)
   UDP-α-D-glucose ⇌ UDP-α-D-galactose  (cytosol)
   Genes: EcHS_A0813

Genes: EcHS_A0810, EcHS_A0811, EcHS_A0735, EcHS_A0813